One subsystem of . (ModelSEED/MicrobiomeNotebooks), a genome-scale metabolic model of Burkholderiales bacterium: 35 reactions and 27 genes.
The model file names no subsystems; reactions are grouped by the subsystem or pathway that their identifiers have in BiGG, VMH, KEGG or MetaCyc, so a group may be only a fragment of its pathway.

reaction | equation | compartment | EC | gene rule | PMID
ATP:CMP phosphotransferase | ATP + CMP + H+ <-> ADP + CDP | cytosol | 2.7.4.14, 2.7.4.25 | NBHDLB_08930 | -
ATP:CDP phosphotransferase | ATP + CDP <-> ADP + CTP | cytosol | 2.7.4.6 | NBHDLB_02090 | -
2'-Deoxyuridine 5'-triphosphate:oxydized-thioredoxin 2'-oxidoreductase | CTP + trdrd -> H2O + dCTP + trdox | cytosol | 1.17.4.2 | NBHDLB_04270 | -
ATP:dCDP phosphotransferase | ATP + dCDP <-> ADP + dCTP | cytosol | 2.7.4.6 | NBHDLB_02090 | -
NADPH:oxidized-thioredoxin oxidoreductase | NADPH + H+ + trdox <-> NADP + trdrd | cytosol | 1.6.4.5, 1.8.1.9 | NBHDLB_00985 or NBHDLB_03075 | -
2'-Deoxyuridine 5'-triphosphate:oxydized-thioredoxin 2'-oxidoreductase | UTP + trdrd -> H2O + dUTP + trdox | cytosol | 1.17.4.2 | NBHDLB_04270 | -
ATP:dUDP phosphotransferase | ATP + dUDP <-> ADP + dUTP | cytosol | 2.7.4.6 | NBHDLB_02090 | -
dUTP nucleotidohydrolase | H2O + dUTP -> PPi + 2 H+ + dUMP | cytosol | 3.6.1.19, 3.6.1.23 | NBHDLB_02890 | -
ATP:dUMP phosphotransferase | ATP + H+ + dUMP <-> ADP + dUDP | cytosol | 2.7.4.4, 2.7.4.9 | NBHDLB_04725 | -
2'-Deoxyuridine 5'-monophosphate phosphohydrolase | H2O + dUMP -> Phosphate + Deoxyuridine | cytosol | 3.1.3.5 | NBHDLB_07030 or NBHDLB_02060 or NBHDLB_00395 | -
5,10-Methylenetetrahydrofolate:dUMP C-methyltransferase | 5-10-Methylenetetrahydrofolate + dUMP -> dTMP + Dihydrofolate | cytosol | 2.1.1.45 | NBHDLB_06165 | -
Thymidylate 5'-phosphohydrolase | H2O + dTMP -> Phosphate + Thymidine | cytosol | 3.1.3.35, 3.1.3.5 | NBHDLB_07030 or NBHDLB_02060 or NBHDLB_00395 | -
ATP:dTMP phosphotransferase | ATP + H+ + dTMP <-> ADP + dTDP | cytosol | 2.7.4.12, 2.7.4.13, 2.7.4.9 | NBHDLB_04725 | -
ATP:dTDP phosphotransferase | ATP + dTDP <-> ADP + TTP | cytosol | 2.7.4.6 | NBHDLB_02090 | -
N-Carbamoyl-beta-alanine amidohydrolase | H2O + 2 H+ + 3-Ureidopropanoate -> CO2 + NH3 + beta-Alanine | cytosol | 3.5.1.6 | NBHDLB_09845 | -
ATP:2'-deoxy-5-hydroxymethylcytidine-5'-diphosphate phosphotransferase | ATP + 2'-Deoxy-5-hydroxymethylcytidine-5'-diphosphate -> ADP + 2'-Deoxy-5-hydroxymethylcytidine-5'-triphosphate | cytosol | 2.7.4.6 | NBHDLB_02090 | -
ATP:dCMP phosphotransferase | ATP + H+ + dCMP <-> ADP + dCDP | cytosol | 2.7.4.14, 2.7.4.25 | NBHDLB_08930 | -
2'-Deoxycytidine 5'-monophosphate phosphohydrolase | H2O + dCMP -> Phosphate + Deoxycytidine | cytosol | 3.1.3.-, 3.1.3.5 | NBHDLB_07030 or NBHDLB_02060 or NBHDLB_00395 | -
Deoxycytidine aminohydrolase | H2O + H+ + Deoxycytidine -> NH3 + Deoxyuridine | cytosol | 3.5.4.14, 3.5.4.5 | NBHDLB_05660 | -
Cytosine aminohydrolase | H2O + H+ + Cytosine -> NH3 + Uracil | cytosol | 3.5.4.1 | NBHDLB_03090 | -
UMP:diphosphate phospho-alpha-D-ribosyltransferase | Uracil + PRPP -> PPi + H+ + UMP | cytosol | 2.4.2.9 | NBHDLB_09825 | -
Uridine 5'-monophosphate phosphohydrolase | H2O + UMP -> Phosphate + Uridine | cytosol | 3.1.3.5 | NBHDLB_07030 or NBHDLB_02060 or NBHDLB_00395 | -
ATP:UMP phosphotransferase | ATP + H+ + UMP <-> ADP + UDP | cytosol | 2.7.4.14, 2.7.4.22, 2.7.4.4 | NBHDLB_03255 | -
Orotidine-5'-phosphate:diphosphate phospho-alpha-D-ribosyl-transferase | PRPP + Orotate -> PPi + H+ + Orotidylic acid | cytosol | 2.4.2.10 | NBHDLB_00295 or NBHDLB_01525 or NBHDLB_03085 | -
orotidine-5'-phosphate carboxy-lyase (UMP-forming) | H+ + Orotidylic acid -> CO2 + UMP | cytosol | 4.1.1.23 | NBHDLB_01380 | -
(S)-Dihydroorotate amidohydrolase | H2O + S-Dihydroorotate <-> H+ + N-Carbamoyl-L-aspartate | cytosol | 3.5.2.3 | NBHDLB_06495 or NBHDLB_09230 or NBHDLB_09605 or NBHDLB_09930 | -
Cytidine-5'-monophosphate phosphohydrolase | H2O + CMP -> Phosphate + Cytidine | cytosol | 3.1.3.5, 3.1.3.91 | NBHDLB_07030 or NBHDLB_02060 or NBHDLB_00395 | -
Cytidine aminohydrolase | H2O + H+ + Cytidine -> NH3 + Uridine | cytosol | 3.5.4.5 | NBHDLB_05660 | -
5-Methylcytosine aminohydrolase | H2O + H+ + 5-Methylcytosine -> NH3 + Thymine | cytosol | 3.5.4.1 | NBHDLB_03090 | -
hydrogen-carbonate:L-glutamine amido-ligase (ADP-forming, carbamate-phosphorylating) | H2O + 2 ATP + L-Glutamine + H2CO3 -> 2 ADP + Phosphate + L-Glutamate + 2 H+ + Carbamoylphosphate | cytosol | 6.3.5.5 | NBHDLB_08770 and NBHDLB_08780 | -
Carbamoyl-phosphate:L-aspartate carbamoyltransferase | L-Aspartate + Carbamoylphosphate -> Phosphate + H+ + N-Carbamoyl-L-aspartate | cytosol | 2.1.3.2 | - | -
3-Ureidoisobutyrate amidohydrolase | H2O + 2 H+ + 3-Ureidoisobutyrate -> CO2 + NH3 + 3-Aminoisobutanoate | cytosol | 3.5.1.6 | NBHDLB_09845 | -
ATP:UDP phosphotransferase | ATP + UDP <-> ADP + UTP | cytosol | 2.7.4.6 | NBHDLB_02090 | -
UTP:L-glutamine amido-ligase (ADP-forming) | H2O + ATP + L-Glutamine + UTP -> ADP + Phosphate + L-Glutamate + CTP + 2 H+ | cytosol | 6.3.4.2 | NBHDLB_04120 | -
UTP:ammonia ligase(ADP-forming) | ATP + NH3 + UTP -> ADP + Phosphate + CTP + 2 H+ | cytosol | 6.3.4.2 | NBHDLB_04120 | -

Genes: NBHDLB_08930, NBHDLB_02090, NBHDLB_09845, NBHDLB_07030, NBHDLB_02060, NBHDLB_00395, NBHDLB_04270, NBHDLB_01380, NBHDLB_03090, NBHDLB_00295, NBHDLB_01525, NBHDLB_03085, NBHDLB_06495, NBHDLB_09230, NBHDLB_09605, NBHDLB_09930, NBHDLB_09825, NBHDLB_04120, NBHDLB_08770, NBHDLB_08780, NBHDLB_04725, NBHDLB_05660, NBHDLB_03255, NBHDLB_02890, NBHDLB_00985, NBHDLB_03075, NBHDLB_06165

Subsystem: Pyrimidine metabolism